Ubiquinone and other terpenoid-quinone biosynthesis - Burkholderia thailandensis 2002721643
KEGG pathway bthl00130
Organism: Burkholderia thailandensis 2002721643 (Prokaryotes > Bacteria > Betaproteobacteria > Burkholderia)
Genes are placed on KEGG's reference pathway by orthology. The organism may not use every step.
Class: Metabolism > Metabolism of cofactors and vitamins

Ubiquinone (UQ), also called coenzyme Q, and plastoquinone (PQ) are electron carriers in oxidative phosphorylation and photosynthesis, respectively. The quinoid nucleus of ubiquinone is derived from the shikimate pathway; 4-hydroxybenzoate is directly formed from chorismate in bacteria, while it can be formed from either chorismate or tyrosine in yeast. The following biosynthesis of terpenoid moiety involves reactions of prenylation, decarboxylation, and three hydroxylations alternating with three methylations. The order of these reactions are somewhat different between bacteria and yeast. Phylloquinone (vitamin K1), menaquinone (vitamin K2), and tocopherol (vitamin E) are fat-soluble vitamins. Phylloquinone is a compound present in all photosynthetic plants serving as a cofactor for photosystem I-mediated electron transport. Menaquinone is an obligatory component of the electron-transfer pathway in bacteria.

Ubiquinone biosynthesis, prokaryotes, chorismate (+ polyprenyl-PP) => ubiquinol (module M00117, complete in this genome)
1) Chorismate <=> 4-Hydroxybenzoate. 4-Hydroxybenzoate + Pyruvate <=> Chorismate (R01302, EC 4.1.3.40). Catalysed by chorismate lyase: BG87_2939.
2) 4-Hydroxybenzoate + all-trans-Polyprenyl diphosphate => 4-Hydroxy-3-polyprenylbenzoate. all-trans-Polyprenyl diphosphate + 4-Hydroxybenzoate <=> 4-Hydroxy-3-polyprenylbenzoate + Diphosphate (R05000, EC 2.5.1.39). Catalysed by 4-hydroxybenzoate polyprenyltransferase: ubiA (BG87_1175).
3) 4-Hydroxy-3-polyprenylbenzoate => 2-Polyprenylphenol. 2-Polyprenylphenol + CO2 <=> 4-Hydroxy-3-polyprenylbenzoate (R04985, EC 4.1.1.98). Catalysed by 4-hydroxy-3-polyprenylbenzoate decarboxylase: BG87_1424; flavin prenyltransferase: BG87_951.
4) 2-Polyprenylphenol => 2-Polyprenyl-6-hydroxyphenol. 2-Polyprenylphenol + NADPH + H+ + Oxygen <=> 2-Polyprenyl-6-hydroxyphenol + NADP+ + H2O (R08768, EC 1.14.13.240). Catalysed by 2-polyprenylphenol 6-hydroxylase: BG87_967.
5) 2-Polyprenyl-6-hydroxyphenol => 2-Polyprenyl-6-methoxyphenol. 2-Polyprenyl-6-hydroxyphenol + S-Adenosyl-L-methionine <=> 2-Polyprenyl-6-methoxyphenol + S-Adenosyl-L-homocysteine (R08769, EC 2.1.1.222). Catalysed by 2-polyprenyl-6-hydroxyphenyl methylase / 3-demethylubiquinone-9 3-methyltransferase: ubiG (BG87_1529).
6) 2-Polyprenyl-6-methoxyphenol => 2-Methoxy-6-all-trans-polyprenyl-1,4-benzoquinol. 2-Polyprenyl-6-methoxyphenol + Oxygen <=> 2-Methoxy-6-all-trans-polyprenyl-1,4-benzoquinol + H2O (R12658, EC 1.14.13.-). Catalysed by 2-octaprenyl-6-methoxyphenol hydroxylase: BG87_1142.
7) 2-Methoxy-6-all-trans-polyprenyl-1,4-benzoquinol => 5-Methoxy-2-methyl-3-(all-trans-polyprenyl)benzene-1,4-diol. S-Adenosyl-L-methionine + 2-Methoxy-6-all-trans-polyprenyl-1,4-benzoquinol <=> S-Adenosyl-L-homocysteine + 5-Methoxy-2-methyl-3-(all-trans-polyprenyl)benzene-1,4-diol (R09737, EC 2.1.1.201). Catalysed by demethylmenaquinone methyltransferase / 2-methoxy-6-polyprenyl-1,4-benzoquinol methylase: BG87_3339.
8) 5-Methoxy-2-methyl-3-(all-trans-polyprenyl)benzene-1,4-diol => 3-Demethylubiquinol. 5-Methoxy-2-methyl-3-(all-trans-polyprenyl)benzene-1,4-diol + Reduced acceptor + Oxygen <=> 3-Demethylubiquinol + Acceptor + H2O (R12067, EC 1.14.99.60). Catalysed by 3-demethoxyubiquinol 3-hydroxylase: BG87_1001.
9) 3-Demethylubiquinol => Ubiquinol. S-Adenosyl-L-methionine + 3-Demethylubiquinol <=> S-Adenosyl-L-homocysteine + Ubiquinol (R12657, EC 2.1.1.64). Catalysed by 2-polyprenyl-6-hydroxyphenyl methylase / 3-demethylubiquinone-9 3-methyltransferase: ubiG.

Ubiquinone biosynthesis, O2-independent, prokaryotes, chorismate (+ polyprenyl-PP) => ubiquinol (module M00989, complete in this genome)
1) Chorismate <=> 4-Hydroxybenzoate. Reaction R01302 (BG87_2939), as in step 1 of module M00117.
2) 4-Hydroxybenzoate + all-trans-Polyprenyl diphosphate => 4-Hydroxy-3-polyprenylbenzoate. Reaction R05000 (ubiA), as in step 2 of module M00117.
3) 4-Hydroxy-3-polyprenylbenzoate => 2-Polyprenylphenol. Reaction R04985 (BG87_1424, BG87_951), as in step 3 of module M00117.
4) 2-Polyprenylphenol => 2-Polyprenyl-6-hydroxyphenol. 2-Polyprenylphenol + Prephenate + Acceptor <=> 2-Polyprenyl-6-hydroxyphenol + Phenylpyruvate + CO2 + Reduced acceptor (R13439, EC 1.97.1.15). Catalysed by 2-(all-trans-polyprenyl)phenol 6-hydroxylase (prephenate) UbiU: BG87_1708; 2-(all-trans-polyprenyl)phenol 6-hydroxylase (prephenate) UbiV: BG87_1709.
5) 2-Polyprenyl-6-hydroxyphenol => 2-Polyprenyl-6-methoxyphenol. Reaction R08769 (ubiG), as in step 5 of module M00117.
6) 2-Polyprenyl-6-methoxyphenol => 2-Methoxy-6-all-trans-polyprenyl-1,4-benzoquinol. 2-Polyprenyl-6-methoxyphenol + Prephenate + Acceptor <=> 2-Methoxy-6-all-trans-polyprenyl-1,4-benzoquinol + Phenylpyruvate + CO2 + Reduced acceptor (R13440, EC 1.97.1.15). Catalysed by 2-(all-trans-polyprenyl)phenol 6-hydroxylase (prephenate) UbiU: BG87_1708; 2-(all-trans-polyprenyl)phenol 6-hydroxylase (prephenate) UbiV: BG87_1709.
7) 2-Methoxy-6-all-trans-polyprenyl-1,4-benzoquinol => 5-Methoxy-2-methyl-3-(all-trans-polyprenyl)benzene-1,4-diol. Reaction R09737 (BG87_3339), as in step 7 of module M00117.
8) 5-Methoxy-2-methyl-3-(all-trans-polyprenyl)benzene-1,4-diol => 3-Demethylubiquinol. 5-Methoxy-2-methyl-3-(all-trans-polyprenyl)benzene-1,4-diol + Prephenate + Acceptor <=> 3-Demethylubiquinol + Phenylpyruvate + CO2 + Reduced acceptor (R13441, EC 1.97.1.15). Catalysed by 2-(all-trans-polyprenyl)phenol 6-hydroxylase (prephenate) UbiU: BG87_1708; 2-(all-trans-polyprenyl)phenol 6-hydroxylase (prephenate) UbiV: BG87_1709.
9) 3-Demethylubiquinol => Ubiquinol. Reaction R12657 (ubiG), as in step 9 of module M00117.

Further reactions
Chorismate <=> Isochorismate (R01717, EC 5.4.4.2). Catalysed by salicylate biosynthesis isochorismate synthase: BG87_4574.
Demethylmenaquinol => Menaquinol. Demethylmenaquinol + S-Adenosyl-L-methionine <=> Menaquinol + S-Adenosyl-L-homocysteine (R09736, EC 2.1.1.163). Catalysed by demethylmenaquinone methyltransferase / 2-methoxy-6-polyprenyl-1,4-benzoquinol methylase: BG87_3339.
Phylloquinone => Phylloquinol. Phylloquinone + NADH + H+ <=> Phylloquinol + NAD+ (R03816, EC 1.6.5.2). Catalysed by NAD(P)H dehydrogenase (quinone): wrbA (BG87_2512), BG87_772.
Links 2-Polyprenyl-3-methyl-6-methoxy-1,4-benzoquinone and 2-Polyprenyl-3-methyl-5-hydroxy-6-methoxy-1,4-benzoquinone. 2-Polyprenyl-3-methyl-6-methoxy-1,4-benzoquinone + Reduced acceptor + Oxygen <=> 2-Polyprenyl-3-methyl-5-hydroxy-6-methoxy-1,4-benzoquinone + Acceptor + H2O (R08775, EC 1.14.13.-). Catalysed by 3-demethoxyubiquinol 3-hydroxylase: BG87_1001.
Menaquinone => Menaquinol. Menaquinone + H+ + NADH <=> Menaquinol + NAD+ (R02964, EC 1.6.5.2). Catalysed by NAD(P)H dehydrogenase (quinone): wrbA, BG87_772.
3-(4-Hydroxyphenyl)pyruvate => Homogentisate. 3-(4-Hydroxyphenyl)pyruvate + Oxygen <=> Homogentisate + CO2 (R02521, EC 1.13.11.27). Catalysed by 4-hydroxyphenylpyruvate dioxygenase: BG87_3965, hppD (BG87_778).
2-Polyprenyl-6-methoxyphenol + Oxygen <=> 2-Polyprenyl-6-methoxy-1,4-benzoquinone + H2O (R08773, EC 1.14.13.-). Catalysed by 2-octaprenyl-6-methoxyphenol hydroxylase: BG87_1142.
2-Polyprenyl-6-methoxy-1,4-benzoquinone + S-Adenosyl-L-methionine <=> 2-Polyprenyl-3-methyl-6-methoxy-1,4-benzoquinone + S-Adenosyl-L-homocysteine (R08774). Catalysed by demethylmenaquinone methyltransferase / 2-methoxy-6-polyprenyl-1,4-benzoquinol methylase: BG87_3339.

Other genes on the map
BG87_1710: 2-(all-trans-polyprenyl)phenol 6-hydroxylase (prephenate) accessory factor UbiT [K24843]

Compounds on the reference map, across all species
L-Tyrosine; 4-Hydroxybenzoate; p-Coumaroyl-CoA; Chorismate; Geranyl diphosphate; Geranylgeranyl diphosphate; Ubiquinol; Ubiquinone; trans-Cinnamate; Homogentisate; 4-Coumarate; Menaquinone; Isochorismate; 3-(4-Hydroxyphenyl)pyruvate; Phylloquinone; alpha-Tocopherol; gamma-Tocopherol; 2-Succinylbenzoate; 4-Hydroxybenzoyl-CoA; 2-Succinylbenzoyl-CoA; Phylloquinol; 1,4-Dihydroxy-2-naphthoate; (R)-3-(4-Hydroxyphenyl)lactate; 4-(beta-D-Glucosyloxy)benzoate; all-trans-Nonaprenyl diphosphate; Phytyl diphosphate; 2-Polyprenylphenol; (1R,6R)-6-Hydroxy-2-succinylcyclohexa-2,4-diene-1-carboxylate; Menaquinol; all-trans-Polyprenyl diphosphate; 4-Hydroxy-3-polyprenylbenzoate; Vitamin K1 epoxide; Spirodilactone; Geranylhydroquinone; 2-Phytyl-1,4-naphthoquinone; delta-Tocopherol; beta-Tocopherol; alpha-Tocotrienol; beta-Tocotrienol; gamma-Tocotrienol; delta-Tocotrienol; 1,4-Dihydroxy-2-naphthoyl-CoA; 2-Methyl-6-phytylquinol; 2,3-Dimethyl-5-phytylquinol; 2-Succinyl-5-enolpyruvyl-6-hydroxy-3-cyclohexene-1-carboxylate; Plastoquinol-9; Futalosine; Dehypoxanthine futalosine; Cyclic dehypoxanthine futalosine; 1,4-Dihydroxy-6-naphthoate; Shikonin; 2-Polyprenyl-6-hydroxyphenol; 2-Polyprenyl-6-methoxyphenol; 3,4-Dihydroxy-5-polyprenylbenzoate; 3-Methoxy-4-hydroxy-5-polyprenylbenzoate; 2-Polyprenyl-3-methyl-6-methoxy-1,4-benzoquinone; 2-Polyprenyl-3-methyl-5-hydroxy-6-methoxy-1,4-benzoquinone; 2-Methyl-6-solanyl-1,4-benzoquinol; Geranyl-hydroxybenzoate; 3''-Hydroxy-geranylhydroquinone; Deoxyshikonin; Dihydroechinofuran; Dihydroshikonofuran; Demethylmenaquinol; 2-Methoxy-6-all-trans-polyprenyl-1,4-benzoquinol; 5-Methoxy-2-methyl-3-(all-trans-polyprenyl)benzene-1,4-diol; 2,3-Epoxymenaquinone; 6-Geranylgeranyl-2-methylbenzene-1,4-diol; 6-Geranylgeranyl-2,3-dimethylbenzene-1,4-diol; 3-[(1-Carboxyvinyl)oxy]benzoate; 6-Amino-6-deoxyfutalosine; Demethylphylloquinol; 3-Demethylubiquinol; 2-Carboxy-1,4-naphthoquinone

Modules complete in this genome
Ubiquinone biosynthesis, prokaryotes, chorismate (+ polyprenyl-PP) => ubiquinol (M00117)
Ubiquinone biosynthesis, O2-independent, prokaryotes, chorismate (+ polyprenyl-PP) => ubiquinol (M00989)

Related pathways
Oxidative phosphorylation; Phenylalanine, tyrosine and tryptophan biosynthesis; Terpenoid backbone biosynthesis
